model_glucose_galactose (bioasp/seed2lp): Transport, Inner Membrane (part 1 of 2)
Organism: Escherichia coli str. K-12 substr. MG1655
332 reactions and 248 genes.
The model file names no subsystems; reactions are grouped by the subsystem or pathway that their identifiers have in BiGG, VMH, KEGG or MetaCyc, so a group may be only a fragment of its pathway.

- 1,2-Diacyl-sn-glycerol (didodecanoyl, n-C12:0) [periplasm] => 1,2-Diacyl-sn-glycerol (didodecanoyl, n-C12:0) [cytosol]. 1,2 diacylglycerol transport via flipping (periplasm to cytoplasm, n-C12:0), no gene assigned.
- 1,2-Diacyl-sn-glycerol (ditetradecanoyl, n-C14:0) [periplasm] => 1,2-Diacyl-sn-glycerol (ditetradecanoyl, n-C14:0) [cytosol]. 1,2 diacylglycerol transport via flipping (periplasm to cytoplasm, n-C14:0), no gene assigned.
- 1,2-Diacyl-sn-glycerol (ditetradec-7-enoyl, n-C14:1) [periplasm] => 1,2-Diacyl-sn-glycerol (ditetradec-7-enoyl, n-C14:1) [cytosol]. 1,2 diacylglycerol transport via flipping (periplasm to cytoplasm, n-C14:1), no gene assigned.
- 1,2-Diacyl-sn-glycerol (dihexadecanoyl, n-C16:0) [periplasm] => 1,2-Diacyl-sn-glycerol (dihexadecanoyl, n-C16:0) [cytosol]. 1,2 diacylglycerol transport via flipping (periplasm to cytoplasm, n-C16:0), no gene assigned.
- 1,2-Diacyl-sn-glycerol (dihexadec-9-enoyl, n-C16:1) [periplasm] => 1,2-Diacyl-sn-glycerol (dihexadec-9-enoyl, n-C16:1) [cytosol]. 1,2 diacylglycerol transport via flipping (periplasm to cytoplasm, n-C16:1), no gene assigned.
- 1,2-Diacyl-sn-glycerol (dioctadecanoyl, n-C18:0) [periplasm] => 1,2-Diacyl-sn-glycerol (dioctadecanoyl, n-C18:0) [cytosol]. 1,2 diacylglycerol transport via flipping (periplasm to cytoplasm, n-C18:0), no gene assigned.
- 1,2-Diacyl-sn-glycerol (dioctadec-11-enoyl, n-C18:1) [periplasm] => 1,2-Diacyl-sn-glycerol (dioctadec-11-enoyl, n-C18:1) [cytosol]. 1,2 diacylglycerol transport via flipping (periplasm to cytoplasm, n-C18:1), no gene assigned.
- (R)-Propane-1,2-diol [periplasm] <=> (R)-Propane-1,2-diol [cytosol]. (R)-Propane-1,2-diol facilitated transport (periplasm), no gene assigned.
- (S)-Propane-1,2-diol [periplasm] <=> (S)-Propane-1,2-diol [cytosol]. (S)-Propane-1,2-diol facilitated transport (periplasm), no gene assigned.
- 1,4-alpha-D-glucan [periplasm] + ATP [cytosol] + H2O [cytosol] => 1,4-alpha-D-glucan [cytosol] + ADP [cytosol] + H+ [cytosol] + Phosphate [cytosol]. 1,4-alpha-D-glucan transport via ABC system (periplasm), encoded by malE and malF and malG and malK.
- 2,3-diaminopropionate [periplasm] + H+ [periplasm] => 2,3-diaminopropionate [cytosol] + H+ [cytosol]. 2,3-diaminopropionate transport in via proton symport, no gene assigned.
- 2-dodecanoyl-sn-glycerol 3-phosphate [periplasm] => 2-dodecanoyl-sn-glycerol 3-phosphate [cytosol]. 2-Acyl-sn-glycero-3-phosphatidate (n-C12:0) transporter via facilitated diffusion (periplasm), encoded by lplT.
- 2-tetradecanoyl-sn-glycerol 3-phosphate [periplasm] => 2-tetradecanoyl-sn-glycerol 3-phosphate [cytosol]. 2-Acyl-sn-glycero-3-phosphatidate (n-C14:0) transporter via facilitated diffusion (periplasm), encoded by lplT.
- 2-tetradec-7-enoyl-sn-glycerol 3-phosphate [periplasm] => 2-tetradec-7-enoyl-sn-glycerol 3-phosphate [cytosol]. 2-Acyl-sn-glycero-3-phosphatidate (n-C14:1) transporter via facilitated diffusion (periplasm), encoded by lplT.
- 2-hexadecanoyl-sn-glycerol 3-phosphate [periplasm] => 2-hexadecanoyl-sn-glycerol 3-phosphate [cytosol]. 2-Acyl-sn-glycero-3-phosphatidate (n-C16:0) transporter via facilitated diffusion (periplasm), encoded by lplT.
- 2-hexadec-9-enoyl-sn-glycerol 3-phosphate [periplasm] => 2-hexadec-9-enoyl-sn-glycerol 3-phosphate [cytosol]. 2-Acyl-sn-glycero-3-phosphatidate (n-C16:1) transporter via facilitated diffusion (periplasm), encoded by lplT.
- 2-octadecanoyl-sn-glycerol 3-phosphate [periplasm] => 2-octadecanoyl-sn-glycerol 3-phosphate [cytosol]. 2-Acyl-sn-glycero-3-phosphatidate (n-C18:0) transporter via facilitated diffusion (periplasm), encoded by lplT.
- 2-octadec-11-enoyl-sn-glycerol 3-phosphate [periplasm] => 2-octadec-11-enoyl-sn-glycerol 3-phosphate [cytosol]. 2-Acyl-sn-glycero-3-phosphatidate (n-C18:1) transporter via facilitated diffusion (periplasm), encoded by lplT.
- 2-Acyl-sn-glycero-3-phosphoethanolamine (n-C12:0) [periplasm] => 2-Acyl-sn-glycero-3-phosphoethanolamine (n-C12:0) [cytosol]. 2-Acyl-sn-glycero-3-phosphoethanolamine (n-C12:0) transporter via facilitated diffusion (periplasm), encoded by lplT.
- 2-Acyl-sn-glycero-3-phosphoethanolamine (n-C14:0) [periplasm] => 2-Acyl-sn-glycero-3-phosphoethanolamine (n-C14:0) [cytosol]. 2-Acyl-sn-glycero-3-phosphoethanolamine (n-C14:0) transporter via facilitated diffusion (periplasm), encoded by lplT.
- 2-Acyl-sn-glycero-3-phosphoethanolamine (n-C14:1) [periplasm] => 2-Acyl-sn-glycero-3-phosphoethanolamine (n-C14:1) [cytosol]. 2-Acyl-sn-glycero-3-phosphoethanolamine (n-C14:1) transporter via facilitated diffusion (periplasm), encoded by lplT.
- 2-Acyl-sn-glycero-3-phosphoethanolamine (n-C16:0) [periplasm] => 2-Acyl-sn-glycero-3-phosphoethanolamine (n-C16:0) [cytosol]. 2-Acyl-sn-glycero-3-phosphoethanolamine (n-C16:0) transporter via facilitated diffusion (periplasm), encoded by lplT.
- 2-Acyl-sn-glycero-3-phosphoethanolamine (n-C16:1) [periplasm] => 2-Acyl-sn-glycero-3-phosphoethanolamine (n-C16:1) [cytosol]. 2-Acyl-sn-glycero-3-phosphoethanolamine (n-C16:1) transporter via facilitated diffusion (periplasm), encoded by lplT.
- 2-Acyl-sn-glycero-3-phosphoethanolamine (n-C18:0) [periplasm] => 2-Acyl-sn-glycero-3-phosphoethanolamine (n-C18:0) [cytosol]. 2-Acyl-sn-glycero-3-phosphoethanolamine (n-C18:0) transporter via facilitated diffusion (periplasm), encoded by lplT.
- 2-Acyl-sn-glycero-3-phosphoethanolamine (n-C18:1) [periplasm] => 2-Acyl-sn-glycero-3-phosphoethanolamine (n-C18:1) [cytosol]. 2-Acyl-sn-glycero-3-phosphoethanolamine (n-C18:1) transporter via facilitated diffusion (periplasm), encoded by lplT.
- 2-Acyl-sn-glycero-3-phosphoglycerol (n-C12:0) [periplasm] => 2-Acyl-sn-glycero-3-phosphoglycerol (n-C12:0) [cytosol]. 2-Acyl-sn-glycero-3-phosphoglycerol (n-C12:0) transporter via facilitated diffusion (periplasm), encoded by lplT.
- 2-Acyl-sn-glycero-3-phosphoglycerol (n-C14:0) [periplasm] => 2-Acyl-sn-glycero-3-phosphoglycerol (n-C14:0) [cytosol]. 2-Acyl-sn-glycero-3-phosphoglycerol (n-C14:0) transporter via facilitated diffusion (periplasm), encoded by lplT.
- 2-Acyl-sn-glycero-3-phosphoglycerol (n-C14:1) [periplasm] => 2-Acyl-sn-glycero-3-phosphoglycerol (n-C14:1) [cytosol]. 2-Acyl-sn-glycero-3-phosphoglycerol (n-C14:1) transporter via facilitated diffusion (periplasm), encoded by lplT.
- 2-Acyl-sn-glycero-3-phosphoglycerol (n-C16:0) [periplasm] => 2-Acyl-sn-glycero-3-phosphoglycerol (n-C16:0) [cytosol]. 2-Acyl-sn-glycero-3-phosphoglycerol (n-C16:0) transporter via facilitated diffusion (periplasm), encoded by lplT.
- 2-Acyl-sn-glycero-3-phosphoglycerol (n-C16:1) [periplasm] => 2-Acyl-sn-glycero-3-phosphoglycerol (n-C16:1) [cytosol]. 2-Acyl-sn-glycero-3-phosphoglycerol (n-C16:1) transporter via facilitated diffusion (periplasm), encoded by lplT.
- 2-Acyl-sn-glycero-3-phosphoglycerol (n-C18:0) [periplasm] => 2-Acyl-sn-glycero-3-phosphoglycerol (n-C18:0) [cytosol]. 2-Acyl-sn-glycero-3-phosphoglycerol (n-C18:0) transporter via facilitated diffusion (periplasm), encoded by lplT.
- 2-Acyl-sn-glycero-3-phosphoglycerol (n-C18:1) [periplasm] => 2-Acyl-sn-glycero-3-phosphoglycerol (n-C18:1) [cytosol]. 2-Acyl-sn-glycero-3-phosphoglycerol (n-C18:1) transporter via facilitated diffusion (periplasm), encoded by lplT.
- 5-Methylthio-D-ribose [cytosol] + H+ [cytosol] => 5-Methylthio-D-ribose [periplasm] + H+ [periplasm]. 5-Methylthio-D-ribose transport via proton symport (periplasm), no gene assigned.
- 3-Hydroxypropanoate [cytosol] + H+ [cytosol] => 3-Hydroxypropanoate [periplasm] + H+ [periplasm]. 3-hydroxypropionate transport via proton symport (periplasm), no gene assigned.
- Acetoacetate [periplasm] + H+ [periplasm] <=> Acetoacetate [cytosol] + H+ [cytosol]. Acetoacetate transport via proton symport  (periplasm), encoded by atoE.
- Acetaldehyde [periplasm] <=> Acetaldehyde [cytosol]. Acetaldehyde reversible transport (periplasm), spontaneous (no gene).
- N-Acetyl-D-glucosamine [periplasm] + Phosphoenolpyruvate [cytosol] => N-Acetyl-D-glucosamine 6-phosphate [cytosol] + Pyruvate [cytosol]. N-Acetyl-D-glucosamine transport via PEP:Pyr PTS  (periplasm), encoded by (crr and ptsG and ptsH and ptsI) or (nagE and ptsH and ptsI).
- H+ [periplasm] + Pyruvate [periplasm] <=> H+ [cytosol] + Pyruvate [cytosol]. Pyruvate reversible transport via proton symport (periplasm), no gene assigned.
- N-Acetyl-D-mannosamine [periplasm] + Phosphoenolpyruvate [cytosol] => N-Acetyl-D-mannosamine 6-phosphate [cytosol] + Pyruvate [cytosol]. N-acetyl-D-mannosamine transport via PTS  (periplasm), encoded by manX and manY and manZ and ptsH and ptsI.
- N-Acetylmuramate [periplasm] + Phosphoenolpyruvate [cytosol] => N-acetylmuramate 6-phosphate [cytosol] + Pyruvate [cytosol]. N-acetylmuramate transport via PEP:Pyr PTS (periplasm), encoded by crr and murP and ptsH and ptsI.
- N-Acetylneuraminate [periplasm] + H+ [periplasm] => N-Acetylneuraminate [cytosol] + H+ [cytosol]. N-acetylneuraminate proton symport (periplasm), encoded by nanT.
- 5-Dehydro-D-gluconate [periplasm] + H+ [periplasm] <=> 5-Dehydro-D-gluconate [cytosol] + H+ [cytosol]. 5-Dehydro-D-gluconate transport via proton symport, reversible (periplasm), encoded by idnT.
- O-Acetyl-L-serine [cytosol] => O-Acetyl-L-serine [periplasm]. O-Acetyl-L-serine export via facilitated transport, encoded by eamB or eamA.
- Acetate [periplasm] + H+ [periplasm] <=> Acetate [cytosol] + H+ [cytosol]. Acetate reversible transport via proton symport (periplasm), no gene assigned.
- Acetate [periplasm] + Sodium [periplasm] => Acetate [cytosol] + Sodium [cytosol]. Na+/Acetate symport (periplasm), encoded by actP.
- 2-Oxoglutarate [periplasm] + H+ [periplasm] <=> 2-Oxoglutarate [cytosol] + H+ [cytosol]. 2-oxoglutarate reversible transport via symport (periplasm), encoded by kgtP.
- D-Alanyl-D-alanine [periplasm] + ATP [cytosol] + H2O [cytosol] => ADP [cytosol] + D-Alanyl-D-alanine [cytosol] + H+ [cytosol] + Phosphate [cytosol]. D-alanyl-D-alanine (DalaDala) transport via ABC system (periplasm), encoded by (ddpA and ddpB and ddpC and ddpD and ddpF) or (dppA and dppB and dppC and dppD and dppF).
- Adenine [periplasm] + H+ [periplasm] <=> Adenine [cytosol] + H+ [cytosol]. Adenine transport via proton symport (reversible) (periplasm), encoded by xanP or adeP.
- Adenosine [periplasm] + H+ [periplasm] => Adenosine [cytosol] + H+ [cytosol]. Adenosine transport in via proton symport (periplasm), encoded by nupG or nupC.
- Adenosine [periplasm] + H+ [periplasm] <=> Adenosine [cytosol] + H+ [cytosol]. Adenosine transport in via proton symport (periplasm), encoded by xapB.
- L-Alanine [periplasm] + ATP [cytosol] + H2O [cytosol] => ADP [cytosol] + L-Alanine [cytosol] + H+ [cytosol] + Phosphate [cytosol]. L-alanine transport via ABC system (periplasm), encoded by livF and livG and livH and livJ and livM.
- L-Alanine [periplasm] + H+ [periplasm] <=> L-Alanine [cytosol] + H+ [cytosol]. L-alanine transport in via proton symport (periplasm), no gene assigned.
- L-Alanine [periplasm] + H+ [periplasm] => L-Alanine [cytosol] + H+ [cytosol]. L-alanine transport in via proton symport (periplasm), encoded by cycA.
- Adenosylcobalamin [periplasm] + ATP [cytosol] + H2O [cytosol] => Adenosylcobalamin [cytosol] + ADP [cytosol] + H+ [cytosol] + Phosphate [cytosol]. Adenosylcobalamin transport via ABC system (periplasm), encoded by btuC and btuD and btuF.
- L-Alanine [periplasm] + Sodium [periplasm] => L-Alanine [cytosol] + Sodium [cytosol]. L-alanine transport in via sodium symport (periplasm), encoded by yaaJ.
- Allantoin [periplasm] + H+ [periplasm] <=> Allantoin [cytosol] + H+ [cytosol]. Allantoin transport in via proton symport (periplasm), encoded by allW.
- D-Allose [periplasm] + ATP [cytosol] + H2O [cytosol] => ADP [cytosol] + D-Allose [cytosol] + H+ [cytosol] + Phosphate [cytosol]. D-allose transport via ABC system (periplasm), encoded by alsA and alsB and alsC.
- L-Ascorbate [periplasm] + Phosphoenolpyruvate [cytosol] => L-ascorbate-6-phosphate [cytosol] + Pyruvate [cytosol]. L-ascorbate transport via PEP:Pyr PTS (periplasm), encoded by ptsH and ptsI and ulaC and ulaB and ulaA.
- L-Asparagine [periplasm] + ATP [cytosol] + H2O [cytosol] => ADP [cytosol] + L-Asparagine [cytosol] + H+ [cytosol] + Phosphate [cytosol]. L-asparagine transport via ABC system (periplasm), no gene assigned.
- L-Asparagine [periplasm] + H+ [periplasm] <=> L-Asparagine [cytosol] + H+ [cytosol]. L-asparagine reversible transport via proton symport (periplasm), encoded by ansP.
- Arsenite [cytosol] + ATP [cytosol] + H2O [cytosol] => ADP [cytosol] + Arsenite [periplasm] + H+ [cytosol] + Phosphate [cytosol]. Arsenite efflux via ATP hydrolysis (periplasm) (EC 3.6.3.16), encoded by arsB.
- ATP [cytosol] + Cobinamide [periplasm] + H2O [cytosol] => ADP [cytosol] + Cobinamide [cytosol] + H+ [cytosol] + Phosphate [cytosol]. Cobinamide transport via ABC system (uptake, periplasm) (EC 3.6.3.33), encoded by btuC and btuD and btuF.
- L-Aspartate [periplasm] + ATP [cytosol] + H2O [cytosol] => ADP [cytosol] + L-Aspartate [cytosol] + H+ [cytosol] + Phosphate [cytosol]. L-aspartate transport via ABC system (periplasm) (EC 3.6.3.21), encoded by gltI and gltJ and gltK and gltL.
- L-Aspartate [periplasm] + H+ [periplasm] <=> L-Aspartate [cytosol] + H+ [cytosol]. L-aspartate transport in via proton symport (periplasm), no gene assigned.
- L-Aspartate [periplasm] + 2 H+ [periplasm] => L-Aspartate [cytosol] + 2 H+ [cytosol]. Aspartate transport via proton symport (2 H) (periplasm), encoded by dctA.
- L-Aspartate [periplasm] + 3 H+ [periplasm] => L-Aspartate [cytosol] + 3 H+ [cytosol]. L-asparate transport via proton symport (3 H) (periplasm), encoded by dcuA or dcuB.
- L-Aspartate [periplasm] + H+ [periplasm] => L-Aspartate [cytosol] + H+ [cytosol]. L-aspartate transport in via proton symport (periplasm), encoded by gltP.
- ATP [cytosol] + Cob(I)alamin [periplasm] + H2O [cytosol] => ADP [cytosol] + Cob(I)alamin [cytosol] + H+ [cytosol] + Phosphate [cytosol]. Cob(1)alamin transport via ABC system (periplasm) (EC 3.6.3.33), encoded by btuC and btuD and btuF.
- Beta-Alanine [periplasm] + H+ [periplasm] => Beta-Alanine [cytosol] + H+ [cytosol]. Beta-alanine transport in via proton symport (periplasm), encoded by cycA.
- Biotin [periplasm] + H+ [periplasm] => Biotin [cytosol] + H+ [cytosol]. Biotin transport via proton symport (periplasm), no gene assigned.
- ATP [cytosol] + Butanesulfonate [periplasm] + H2O [cytosol] => ADP [cytosol] + Butanesulfonate [cytosol] + H+ [cytosol] + Phosphate [cytosol]. Butanesulfonate transport via ABC system (periplasm), encoded by (ssuA and ssuB and ssuC) or (tauA and tauB and tauC).
- ATP [cytosol] + Cys Gly [periplasm] + H2O [cytosol] => ADP [cytosol] + Cys Gly [cytosol] + H+ [cytosol] + Phosphate [cytosol]. L-Cysteinylglycine (Cys-Gly) transport via ABC system (periplasm), encoded by dppA and dppB and dppC and dppD and dppF.
- ATP [cytosol] + Choline [periplasm] + H2O [cytosol] => ADP [cytosol] + Choline [cytosol] + H+ [cytosol] + Phosphate [cytosol]. Choline transport via ABC system (periplasm), encoded by yehW and yehX and yehY and osmF.
- Choline [periplasm] + H+ [periplasm] => Choline [cytosol] + H+ [cytosol]. Choline transport via proton symport (periplasm), encoded by betT or yeaV.
- Butyrate (n-C4:0) [periplasm] + H+ [periplasm] <=> Butyrate (n-C4:0) [cytosol] + H+ [cytosol]. Butyrate transport via proton symport, reversible (periplasm), encoded by atoE.
- N,N'-diacetylchitobiose [periplasm] + Phosphoenolpyruvate [cytosol] => Diacetylchitobiose-6-phosphate [cytosol] + Pyruvate [cytosol]. Chitobiose transport via PEP:Pyr PTS (periplasm), encoded by ptsI.
- CO2 [periplasm] <=> CO2 [cytosol]. CO2 transporter via diffusion (periplasm), spontaneous (no gene).
- ATP [cytosol] + Coprogen [periplasm] + H2O [cytosol] => ADP [cytosol] + Coprogen [cytosol] + H+ [cytosol] + Phosphate [cytosol]. Coprogen transport via ABC system (periplasm), encoded by fhuB and fhuC and fhuD.
- Cyanate [periplasm] + H+ [periplasm] => Cyanate [cytosol] + H+ [cytosol]. Cyanate transport via proton symport (periplasm), encoded by cynX.
- ATP [cytosol] + D-Cysteine [periplasm] + H2O [cytosol] => ADP [cytosol] + D-Cysteine [cytosol] + H+ [cytosol] + Phosphate [cytosol]. D-cysteine uptake via ABC system (periplasm), no gene assigned.
- ATP [cytosol] + L-Carnitine [periplasm] + H2O [cytosol] => ADP [cytosol] + L-Carnitine [cytosol] + H+ [cytosol] + Phosphate [cytosol]. L-carnitine transport via ABC system (periplasm), encoded by proV and proW and proX.
- L-Carnitine [periplasm] + H+ [periplasm] <=> L-Carnitine [cytosol] + H+ [cytosol]. L-carnitine outward transport (H+ antiport), encoded by proP.
- L-Carnitine [periplasm] + Gamma-butyrobetaine [cytosol] => L-Carnitine [cytosol] + Gamma-butyrobetaine [periplasm]. Carnitine/butyrobetaine antiporter (periplasm), encoded by caiT.
- Cytidine [periplasm] + H+ [periplasm] => Cytidine [cytosol] + H+ [cytosol]. Cytidine transport in via proton symport (periplasm), encoded by nupC or nupG.
- Cytidine [periplasm] + H+ [periplasm] <=> Cytidine [cytosol] + H+ [cytosol]. Cytidine transport in via proton symport (periplasm), encoded by xapB.
- Cytosine [periplasm] + H+ [periplasm] => Cytosine [cytosol] + H+ [cytosol]. Cytosine transport in via proton symport (periplasm), encoded by codB.
- ATP [cytosol] + Crotonobetaine [periplasm] + H2O [cytosol] => ADP [cytosol] + Crotonobetaine [cytosol] + H+ [cytosol] + Phosphate [cytosol]. Crotonobetaine transport via ABC system (periplasm), encoded by proV and proW and proX.
- Crotonobetaine [periplasm] + H+ [periplasm] <=> Crotonobetaine [cytosol] + H+ [cytosol]. Cronobetaine outward transport (H+ antiport), encoded by proP.
- H+ [periplasm] + D-Lactate [periplasm] <=> H+ [cytosol] + D-Lactate [cytosol]. D-lactate transport via proton symport (periplasm), encoded by lldP or glcA.
- Aerobactin [periplasm] + ATP [cytosol] + H2O [cytosol] => ADP [cytosol] + Aerobactin [cytosol] + H+ [cytosol] + Phosphate [cytosol]. Aerobactin transport via ABC system (periplasm), encoded by fhuB and fhuC and fhuD.
- Deoxyadenosine [periplasm] + H+ [periplasm] => Deoxyadenosine [cytosol] + H+ [cytosol]. Deoxyadenosine transport in via proton symport (periplasm), encoded by nupG or nupC.
- D-Alanine [periplasm] + H+ [periplasm] => D-Alanine [cytosol] + H+ [cytosol]. D-alanine transport in via proton symport (periplasm), encoded by cycA.
- Deoxycytidine [periplasm] + H+ [periplasm] => Deoxycytidine [cytosol] + H+ [cytosol]. Deoxycytidine transport in via proton symport (periplasm), encoded by nupC or nupG.
- Meso-2,6-Diaminoheptanedioate [periplasm] + ATP [cytosol] + H2O [cytosol] => Meso-2,6-Diaminoheptanedioate [cytosol] + ADP [cytosol] + H+ [cytosol] + Phosphate [cytosol]. M-diaminopimelic acid ABC transport (periplasm), no gene assigned.
- 2-Dehydro-3-deoxy-D-gluconate [periplasm] + H+ [periplasm] <=> 2-Dehydro-3-deoxy-D-gluconate [cytosol] + H+ [cytosol]. 2-dehydro-3-deoxy-D-gluconate transport via proton symport, reversible (periplasm), encoded by kdgT.
- Arbutin [periplasm] + Phosphoenolpyruvate [cytosol] => Arbutin 6-phosphate [cytosol] + Pyruvate [cytosol]. Arbutin transport via PEP:Pyr PTS (periplasm), encoded by (bglF and ptsH and ptsI) or (ascF and ptsH and ptsI).
- Deoxyguanosine [periplasm] + H+ [periplasm] => Deoxyguanosine [cytosol] + H+ [cytosol]. Deoxyguanosine transport in via proton symport (periplasm), encoded by nupG.
- Dihydroxyacetone [periplasm] <=> Dihydroxyacetone [cytosol]. Dihydroxyacetone transport via facilitated diffusion (periplasm), no gene assigned.
- H+ [periplasm] + D-Serine [periplasm] => H+ [cytosol] + D-Serine [cytosol]. D-serine transport in via proton symport (periplasm), encoded by cycA.
- Deoxyinosine [periplasm] + H+ [periplasm] => Deoxyinosine [cytosol] + H+ [cytosol]. Deoxyinosine transport in via proton symport (periplasm), encoded by nupG.
- Deoxyuridine [periplasm] + H+ [periplasm] => Deoxyuridine [cytosol] + H+ [cytosol]. Deoxyuridine transport in via proton symport (periplasm), encoded by nupG or nupC.
- Dimethyl sulfoxide [periplasm] <=> Dimethyl sulfoxide [cytosol]. Dimethyl sulfoxide transport via diffusion (periplasm), spontaneous (no gene).
- Ethanolamine [periplasm] + H+ [periplasm] => Ethanolamine [cytosol] + H+ [cytosol]. Ethanolamine transport in via proton symport, no gene assigned.
- ATP [cytosol] + Ethanesulfonate [periplasm] + H2O [cytosol] => ADP [cytosol] + Ethanesulfonate [cytosol] + H+ [cytosol] + Phosphate [cytosol]. Ethanesulfonate transport via ABC system (periplasm), encoded by ssuA and ssuB and ssuC.
- Ethanol [periplasm] <=> Ethanol [cytosol]. Ethanol reversible transport via diffusion (periplasm), spontaneous (no gene).
- D-Fructose 6-phosphate [periplasm] + 2 Phosphate [cytosol] => D-Fructose 6-phosphate [cytosol] + 2 Phosphate [periplasm]. Fructose-6-phosphate transport via phosphate antiport (periplasm), encoded by uhpT.
- Fructoselysine [periplasm] + H+ [periplasm] => Fructoselysine [cytosol] + H+ [cytosol]. Fructoselysine transport via proton symport (periplasm), encoded by frlA.
- D-Fructuronate [periplasm] + H+ [periplasm] <=> D-Fructuronate [cytosol] + H+ [cytosol]. D-fructuronate transport via proton symport, reversible (periplasm), encoded by gntP.
- D-Fructose [periplasm] + Phosphoenolpyruvate [cytosol] => D-Fructose 6-phosphate [cytosol] + Pyruvate [cytosol]. Fructose transport via PEP:Pyr PTS (f6p generating) (periplasm), encoded by manX and manY and manZ and ptsH and ptsI.
- D-Fructose [periplasm] + Phosphoenolpyruvate [cytosol] => D-Fructose 1-phosphate [cytosol] + Pyruvate [cytosol]. D-fructose transport via PEP:Pyr PTS (periplasm), encoded by fruA and fruB and ptsH and ptsI.
- L-Fucose [periplasm] + H+ [periplasm] <=> L-Fucose [cytosol] + H+ [cytosol]. L-fucose transport via proton symport (periplasm), encoded by fucP.
- Fumarate [periplasm] + 2 H+ [periplasm] => Fumarate [cytosol] + 2 H+ [cytosol]. Fumarate transport via proton symport (2 H) (periplasm), encoded by dctA.
- Fumarate [periplasm] + 3 H+ [periplasm] => Fumarate [cytosol] + 3 H+ [cytosol]. Fumarate transport via proton symport (3 H) (periplasm), encoded by dcuA or dcuB or dcuC.
- Formaldehyde [periplasm] <=> Formaldehyde [cytosol]. Formaldehyde transport via diffusion (periplasm), spontaneous (no gene).
- ATP [cytosol] + Sn-Glycero-3-phosphocholine [periplasm] + H2O [cytosol] => ADP [cytosol] + Sn-Glycero-3-phosphocholine [cytosol] + H+ [cytosol] + Phosphate [cytosol]. Sn-glycerol-3-phosphocholine transport via ABC system (periplasm), encoded by ugpA and ugpB and ugpC and ugpE.
- ATP [cytosol] + Sn-Glycero-3-phosphoethanolamine [periplasm] + H2O [cytosol] => ADP [cytosol] + Sn-Glycero-3-phosphoethanolamine [cytosol] + H+ [cytosol] + Phosphate [cytosol]. Sn-glycerol-3-phosphoethanolamine transport via ABC system (periplasm), encoded by ugpA and ugpB and ugpC and ugpE.
- ATP [cytosol] + Glycerophosphoglycerol [periplasm] + H2O [cytosol] => ADP [cytosol] + Glycerophosphoglycerol [cytosol] + H+ [cytosol] + Phosphate [cytosol]. Sn-glycerol-3-phosphoglycerol transport via ABC system (periplasm), encoded by ugpA and ugpB and ugpC and ugpE.
- ATP [cytosol] + Sn-Glycero-3-phospho-1-inositol [periplasm] + H2O [cytosol] => ADP [cytosol] + Sn-Glycero-3-phospho-1-inositol [cytosol] + H+ [cytosol] + Phosphate [cytosol]. Sn-glycerol-3-phosphoethanolamine transport via ABC system (periplasm), encoded by ugpA and ugpB and ugpC and ugpE.
- ATP [cytosol] + Glycerophosphoserine [periplasm] + H2O [cytosol] => ADP [cytosol] + Glycerophosphoserine [cytosol] + H+ [cytosol] + Phosphate [cytosol]. Sn-glycerol-3-phosphoserine transport via ABC system (periplasm), encoded by ugpA and ugpB and ugpC and ugpE.
- D-Glucose 6-phosphate [periplasm] + 2 Phosphate [cytosol] => D-Glucose 6-phosphate [cytosol] + 2 Phosphate [periplasm]. Glucose-6-phosphate transport via phosphate antiport (periplasm), encoded by uhpT.
- D-Gluconate [periplasm] + H+ [periplasm] <=> D-Gluconate [cytosol] + H+ [cytosol]. D-gluconate transport via proton symport, reversible (periplasm), encoded by gntP or gntU or gntT or idnT.
- L-Galactonate [periplasm] + H+ [periplasm] => L-Galactonate [cytosol] + H+ [cytosol]. L-galactonate transport via proton symport (periplasm), encoded by lgoT.
- D-Galactonate [periplasm] + H+ [periplasm] => D-Galactonate [cytosol] + H+ [cytosol]. D-galactonate transport via proton symport (periplasm), encoded by dgoT.
- D-Galactarate [periplasm] + H+ [periplasm] <=> D-Galactarate [cytosol] + H+ [cytosol]. D-galactarte transport via proton symport, reversible (periplasm), encoded by gudP or garP.
- D-Glucarate [periplasm] + H+ [periplasm] <=> D-Glucarate [cytosol] + H+ [cytosol]. D-glucarate transport via proton symport, reversible (periplasm), encoded by garP or gudP.
- Galactitol [periplasm] + Phosphoenolpyruvate [cytosol] => Galactitol 1-phosphate [cytosol] + Pyruvate [cytosol]. Galactitol transport via PEP:Pyr PTS (periplasm), encoded by gatA and gatB and gatC and ptsH and ptsI.
- D-Glucuronate [periplasm] + H+ [periplasm] <=> D-Glucuronate [cytosol] + H+ [cytosol]. D-glucuronate transport via proton symport, reversible (periplasm), encoded by kdgT or exuT.
- ATP [cytosol] + D-Glucose [periplasm] + H2O [cytosol] => ADP [cytosol] + D-Glucose [cytosol] + H+ [cytosol] + Phosphate [cytosol]. D-glucose transport via ABC system (periplasm) (EC 3.6.3.17), encoded by mglA and mglB and mglC.
- D-Galacturonate [periplasm] + H+ [periplasm] <=> D-Galacturonate [cytosol] + H+ [cytosol]. D-galacturonate transport via proton symport, reversible (periplasm), encoded by exuT.
- D-Glucose [periplasm] + Phosphoenolpyruvate [cytosol] => D-Glucose 6-phosphate [cytosol] + Pyruvate [cytosol]. D-glucose transport via PEP:Pyr PTS (periplasm), encoded by (crr and malX and ptsH and ptsI) or (crr and ptsG and ptsH and ptsI) or (manX and manY and manZ and ptsH and ptsI).
- D-Glucose [periplasm] + H+ [periplasm] => D-Glucose [cytosol] + H+ [cytosol]. D-glucose transport in via proton symport (periplasm), encoded by galP.
- ATP [cytosol] + D-Galactose [periplasm] + H2O [cytosol] => ADP [cytosol] + D-Galactose [cytosol] + H+ [cytosol] + Phosphate [cytosol]. D-galactose transport via ABC system (periplasm) (EC 3.6.3.17), encoded by (mglA and mglB and mglC) or (yjfF and ytfQ and ytfR and ytfT).
- ATP [cytosol] + L-Glutamine [periplasm] + H2O [cytosol] => ADP [cytosol] + L-Glutamine [cytosol] + H+ [cytosol] + Phosphate [cytosol]. L-glutamine transport via ABC system (periplasm) (EC 3.6.3.21), encoded by glnH and glnP and glnQ.
- D-Galactose [periplasm] + H+ [periplasm] => D-Galactose [cytosol] + H+ [cytosol]. D-galactose transport in via proton symport (periplasm), encoded by galP.
- D-Glucosamine 6-phosphate [periplasm] + 2 Phosphate [cytosol] => D-Glucosamine 6-phosphate [cytosol] + 2 Phosphate [periplasm]. D-Glucosamine 6-phosphate transport via phosphate antiport (periplasm), encoded by uhpT.
- D-Glucosamine [periplasm] + Phosphoenolpyruvate [cytosol] => D-Glucosamine 6-phosphate [cytosol] + Pyruvate [cytosol]. D-glucosamine transport via PEP:Pyr PTS (periplasm), encoded by manX and manY and manZ and ptsH and ptsI.
- ATP [cytosol] + L-Glutamate [periplasm] + H2O [cytosol] => ADP [cytosol] + L-Glutamate [cytosol] + H+ [cytosol] + Phosphate [cytosol]. L-glutamate transport via ABC system (periplasm) (EC 3.6.3.21), encoded by gltI and gltJ and gltK and gltL.
- 4-Aminobutanoate [cytosol] + L-Glutamate [periplasm] <=> 4-Aminobutanoate [periplasm] + L-Glutamate [cytosol]. 4-aminobutyrate/glutamate antiport (periplasm), encoded by gadC.
- 4-Aminobutanoate [periplasm] + H+ [periplasm] => 4-Aminobutanoate [cytosol] + H+ [cytosol]. 4-aminobutyrate transport in via proton symport (periplasm), encoded by gabP.
- L-Glutamate [periplasm] + H+ [periplasm] <=> L-Glutamate [cytosol] + H+ [cytosol]. L-glutamate transport via proton symport, reversible (periplasm), encoded by gltP.
- L-Glutamate [periplasm] + Sodium [periplasm] => L-Glutamate [cytosol] + Sodium [cytosol]. Na+/glutamate symport (periplasm), encoded by gltS.
- D-Glyceraldehyde [periplasm] <=> D-Glyceraldehyde [cytosol]. Glyceraldehyde facilitated diffusion (periplasm), encoded by glpF.
- ATP [cytosol] + Glycine betaine [periplasm] + H2O [cytosol] => ADP [cytosol] + Glycine betaine [cytosol] + H+ [cytosol] + Phosphate [cytosol]. Glycine betaine transport via ABC system (periplasm), encoded by yehW and yehX and yehY and osmF.
- Glycine betaine [periplasm] + H+ [periplasm] => Glycine betaine [cytosol] + H+ [cytosol]. Glycine betaine transport via proton symport (periplasm), encoded by yeaV or proP.
- ATP [cytosol] + Glycerol 2-phosphate [periplasm] + H2O [cytosol] => ADP [cytosol] + Glycerol 2-phosphate [cytosol] + H+ [cytosol] + Phosphate [cytosol]. Sn-Glycerol 2-phosphate transport via ABC system (periplasm), encoded by ugpA and ugpB and ugpC and ugpE.
- ATP [cytosol] + Glycerol 3-phosphate [periplasm] + H2O [cytosol] => ADP [cytosol] + Glycerol 3-phosphate [cytosol] + H+ [cytosol] + Phosphate [cytosol]. Sn-Glycerol 3-phosphate transport via ABC system (periplasm) (EC 3.6.3.20), encoded by ugpA and ugpB and ugpC and ugpE.
- Glycerol 3-phosphate [periplasm] + Phosphate [cytosol] => Glycerol 3-phosphate [cytosol] + Phosphate [periplasm]. Glycerol-3-phosphate : phosphate antiporter (periplasm), encoded by glpT.
- (R)-Glycerate [periplasm] + H+ [periplasm] <=> (R)-Glycerate [cytosol] + H+ [cytosol]. D-glycerate transport via proton symport, reversible (periplasm), encoded by gudP or garP.
- Guanine [periplasm] + H+ [periplasm] => Guanine [cytosol] + H+ [cytosol]. Guanine transport in via proton symport (periplasm), encoded by xanP.
- Guanine [periplasm] <=> Guanine [cytosol]. Guanine transport via diffusion (periplasm), no gene assigned.
- H2O [periplasm] <=> H2O [cytosol]. H2O transport via diffusion (periplasm), encoded by aqpZ (can also be spontaneous).
- Glycolate [periplasm] + H+ [periplasm] <=> Glycolate [cytosol] + H+ [cytosol]. Glycolate transport via proton symport, reversible (periplasm), encoded by lldP or glcA.
- Glycolate [periplasm] + Sodium [periplasm] => Glycolate [cytosol] + Sodium [cytosol]. Glycolate transport via sodium symport (periplasm), encoded by actP.
- Glycerol [cytosol] <=> Glycerol [periplasm]. Glycerol transport via channel (periplasm), encoded by glpF (can also be spontaneous).
- Hydrogen sulfide [cytosol] => Hydrogen sulfide [periplasm]. H2s transport (periplasm), spontaneous (no gene).
- Hydrogen [periplasm] <=> Hydrogen [cytosol]. Hydrogen transport diffusion (periplasm), spontaneous (no gene).
- Glycine [periplasm] + H+ [periplasm] => Glycine [cytosol] + H+ [cytosol]. Glycine transport in via proton symport (periplasm), encoded by cycA or yeaV.
- Glycine [periplasm] + H+ [periplasm] <=> Glycine [cytosol] + H+ [cytosol]. Glycine transport in via proton symport (periplasm), no gene assigned.
- 3-hydroxycinnamic acid [periplasm] + H+ [periplasm] <=> 3-hydroxycinnamic acid [cytosol] + H+ [cytosol]. 3-hydroxycinnamic acid transport via proton symport, reversible (periplasm), encoded by mhpT.
- Glycine [periplasm] + Sodium [periplasm] => Glycine [cytosol] + Sodium [cytosol]. Glycine transport in via sodium symport (periplasm), encoded by yaaJ.
- H+ [periplasm] + Hexanoate (n-C6:0) [periplasm] <=> H+ [cytosol] + Hexanoate (n-C6:0) [cytosol]. Hexanoate transport via proton symport, reversible (periplasm), encoded by atoE.
- ATP [cytosol] + H2O [cytosol] + L-Histidine [periplasm] => ADP [cytosol] + H+ [cytosol] + L-Histidine [cytosol] + Phosphate [cytosol]. L-histidine transport via ABC system (periplasm) (EC 3.6.3.21), encoded by hisJ and hisM and hisP and hisQ.
- H+ [periplasm] + L-Histidine [periplasm] <=> H+ [cytosol] + L-Histidine [cytosol]. L-histidine reversible transport via proton symport (periplasm), encoded by aroP.
- H+ [periplasm] + L-Homoserine [cytosol] => H+ [cytosol] + L-Homoserine [periplasm]. L-homoserineserine efflux via proton symport, encoded by rhtA or rhtB.
- Enterochelin [cytosol] + H+ [periplasm] => Enterochelin [periplasm] + H+ [cytosol]. Enterochelin transport (secretion), encoded by entS.
- Guanosine [periplasm] + H+ [periplasm] => Guanosine [cytosol] + H+ [cytosol]. Guanosine transport in via proton symport (periplasm), encoded by nupG.
- 3-(3-hydroxy-phenyl)propionate [periplasm] + H+ [periplasm] <=> 3-(3-hydroxy-phenyl)propionate [cytosol] + H+ [cytosol]. 3-(3-hydroxyphenyl)propionate transport via proton symport, reversible (periplasm), encoded by mhpT.
- ATP [cytosol] + H2O [cytosol] + Isethionic acid [periplasm] => ADP [cytosol] + H+ [cytosol] + Isethionic acid [cytosol] + Phosphate [cytosol]. Isethionate transport via ABC system (periplasm), encoded by (tauA and tauB and tauC) or (ssuA and ssuB and ssuC).
- ATP [cytosol] + H2O [cytosol] + KDO(2)-lipid IV(A) [cytosol] => ADP [cytosol] + H+ [cytosol] + KDO(2)-lipid IV(A) [periplasm] + Phosphate [cytosol]. KDO(2)-lipid IV A transport via ABC system (periplasm), encoded by msbA.
- Hypoxanthine [periplasm] <=> Hypoxanthine [cytosol]. Hypoxanthine transport (periplasm), no gene assigned.